Galactolipids metabolism in an organism or community that the file does not name
Subsystem of ModelinRefCondition_phllqne_c (bgoli/cbmpy-dev), a genome-scale metabolic model of an organism or community that the file does not name. It holds 23 reactions.
The model file names no subsystems; reactions are grouped by the subsystem or pathway that their identifiers have in BiGG, VMH, KEGG or MetaCyc, so a group may be only a fragment of its pathway.

- H2O + 1,2-dioctadec-6-9-12-trienoyl-sn-glycerol 3-phosphate → Phosphate + 1,2-Diacyl-sn-glycerol (dioctadec-6-9-12-trienoyl, n-C18_3) in the cytosol. Phosphatidate phosphatase (n-C18_3), no gene assigned.
- UDPgalactose + 1,2-Diacyl-sn-glycerol (dioctadec-6-9-12-trienoyl, n-C18_3) → H+ + UDP + 1,2-Diacyl-3-beta-D-galactosyl-sn-glycerol (n-C18_3) in the cytosol. UDPgalactose_1,2-diacylglycerol 3-beta-D-galactosyltransferase (n-C18_3), no gene assigned.
- UDPgalactose + 1,2-Diacyl-3-beta-D-galactosyl-sn-glycerol (n-C18_3) → UDP + Digalactosyl-diacylglycerol(n-C18_3) in the cytosol. digalactosyldiacylglycerol synthase (n-C18_3), no gene assigned.
- H2O + 1,2-dioctadec-9-enoyl-sn-glycerol 3-phosphate → Phosphate + 1,2-Diacyl-sn-glycerol (dioctadec-9-enoyl, n-C18_1) in the cytosol. Phosphatidate phosphatase (n-C18_1), no gene assigned.
- UDPgalactose + 1,2-Diacyl-sn-glycerol (dioctadec-9-enoyl, n-C18_1) → H+ + UDP + 1,2-Diacyl-3-beta-D-galactosyl-sn-glycerol (n-C18_1) in the cytosol. UDPgalactose_1,2-diacylglycerol 3-beta-D-galactosyltransferase (n-C18_1), no gene assigned.
- UDPgalactose + 1,2-Diacyl-3-beta-D-galactosyl-sn-glycerol (n-C18_1) → UDP + Digalactosyl-diacylglycerol(n-C18_1) in the cytosol. digalactosyldiacylglycerol synthase (n-C18_1), no gene assigned.
- H2O + 1,2-dioctadec-6-9-12-15-tetraenoyl-sn-glycerol 3-phosphate → Phosphate + 1,2-Diacyl-sn-glycerol (dioctadec-6-9-12-15-tetraenoyl, n-C18_4) in the cytosol. Phosphatidate phosphatase (n-C18_4), no gene assigned.
- UDPgalactose + 1,2-Diacyl-sn-glycerol (dioctadec-6-9-12-15-tetraenoyl, n-C18_4) → H+ + UDP + 1,2-Diacyl-3-beta-D-galactosyl-sn-glycerol (n-C18_4) in the cytosol. UDPgalactose_1,2-diacylglycerol 3-beta-D-galactosyltransferase (n-C18_4), no gene assigned.
- UDPgalactose + 1,2-Diacyl-3-beta-D-galactosyl-sn-glycerol (n-C18_4) → UDP + Digalactosyl-diacylglycerol(n-C18_4) in the cytosol. digalactosyldiacylglycerol synthase (n-C18_4), no gene assigned.
- H2O + 1,2-dioctadec-9-12-dienoyl-sn-glycerol 3-phosphate → Phosphate + 1,2-Diacyl-sn-glycerol (dioctadec-9-12-dienoyl, n-C18_2) in the cytosol. Phosphatidate phosphatase (n-C18_2), no gene assigned.
- UDPgalactose + 1,2-Diacyl-sn-glycerol (dioctadec-9-12-dienoyl, n-C18_2) → H+ + UDP + 1,2-Diacyl-3-beta-D-galactosyl-sn-glycerol (n-C18_2) in the cytosol. UDPgalactose_1,2-diacylglycerol 3-beta-D-galactosyltransferase (n-C18_2), no gene assigned.
- UDPgalactose + 1,2-Diacyl-3-beta-D-galactosyl-sn-glycerol (n-C18_2) → UDP + Digalactosyl-diacylglycerol(n-C18_2) in the cytosol. digalactosyldiacylglycerol synthase (n-C18_2), no gene assigned.
- UDPgalactose + 1,2-Diacyl-sn-glycerol (dihexadecanoyl, n-C16_0) → H+ + 1,2-Diacyl-3-beta-D-galactosyl-sn-glycerol (n-C16) + UDP in the cytosol. UDPgalactose_1,2-diacylglycerol 3-beta-D-galactosyltransferase (n-C16_0), no gene assigned.
- UDPgalactose + 1,2-Diacyl-3-beta-D-galactosyl-sn-glycerol (n-C16) → Digalactosyl-diacylglycerol(n-C16) + UDP in the cytosol. digalactosyldiacylglycerol synthase (n-C16_0), no gene assigned.
- UDPgalactose + 1,2-Diacyl-sn-glycerol (dihexadec-9-enoyl, n-C16_1) → H+ + UDP + 1,2-Diacyl-3-beta-D-galactosyl-sn-glycerol (n-C16_1) in the cytosol. UDPgalactose_1,2-diacylglycerol 3-beta-D-galactosyltransferase (n-C16_1), no gene assigned.
- UDPgalactose + 1,2-Diacyl-3-beta-D-galactosyl-sn-glycerol (n-C16_1) → UDP + Digalactosyl-diacylglycerol(n-C16_1) in the cytosol. digalactosyldiacylglycerol synthase (n-C16_1), no gene assigned.
- UDPgalactose + 1,2-Diacyl-sn-glycerol (dioctadec-11-enoyl, n-C18_1) → H+ + UDP + 1,2-Diacyl-3-beta-D-galactosyl-sn-glycerol (n-C18_1) in the cytosol. UDPgalactose_1,2-diacylglycerol 3-beta-D-galactosyltransferase (n-C18_1), no gene assigned.
- UDPgalactose + 1,2-Diacyl-3-beta-D-galactosyl-sn-glycerol (n-C18_1) → UDP + Digalactosyl-diacylglycerol(n-C18_1) in the cytosol. digalactosyldiacylglycerol synthase (n-C18_1), no gene assigned.
- UDPgalactose + 1,2-Diacyl-sn-glycerol (dioctadecanoyl, n-C18_0) → H+ + UDP + 1,2-Diacyl-3-beta-D-galactosyl-sn-glycerol (n-C18_0) in the cytosol. UDPgalactose_1,2-diacylglycerol 3-beta-D-galactosyltransferase (n-C18_0), no gene assigned.
- UDPgalactose + 1,2-Diacyl-3-beta-D-galactosyl-sn-glycerol (n-C18_0) → UDP + Digalactosyl-diacylglycerol(n-C18_0) in the cytosol. digalactosyldiacylglycerol synthase (n-C18_0), no gene assigned.
- H2O + 1,2-dioctadec-9-12-15-trienoyl-sn-glycerol 3-phosphate → Phosphate + 1,2-Diacyl-sn-glycerol (dioctadec-9-12-15-trienoyl, n-C18_3) in the cytosol. Phosphatidate phosphatase (n-C18_3), no gene assigned.
- UDPgalactose + 1,2-Diacyl-sn-glycerol (dioctadec-9-12-15-trienoyl, n-C18_3) → H+ + UDP + 1,2-Diacyl-3-beta-D-galactosyl-sn-glycerol (n-C18_3) in the cytosol. UDPgalactose_1,2-diacylglycerol 3-beta-D-galactosyltransferase (n-C18_3), no gene assigned.
- UDPgalactose + 1,2-Diacyl-3-beta-D-galactosyl-sn-glycerol (n-C18_3) → UDP + Digalactosyl-diacylglycerol(n-C18_3) in the cytosol. digalactosyldiacylglycerol synthase (n-C18_3), no gene assigned.